Pathway: Fatty acid biosynthesis - Stenotrophomonas sp. P2112
KEGG pathway stez00061
Organism: Stenotrophomonas sp. P2112 (Prokaryotes > Bacteria > other Gammaproteobacteria > Stenotrophomonas)
Genes are placed on KEGG's reference pathway by orthology. The organism may not use every step.
Only part of this genome's gene assignments is listed here.
Class: Metabolism > Lipid metabolism

[Fatty acid biosynthesis, elongation (module M00083, complete in this genome)]
(1) Acetyl-[acyl-carrier protein] + Malonyl-[acyl-carrier protein] => Acetoacetyl-[acp]. Reaction R04355.
(2) Acetoacetyl-[acp] <=> (3R)-3-Hydroxybutanoyl-[acyl-carrier protein]. Reaction R04533.
(3) (3R)-3-Hydroxybutanoyl-[acyl-carrier protein] <=> But-2-enoyl-[acyl-carrier protein]. (3R)-3-Hydroxybutanoyl-[acyl-carrier protein] <=> But-2-enoyl-[acyl-carrier protein] + H2O (R04428, EC 4.2.1.59). Catalysed by 3-hydroxyacyl-[acyl-carrier protein] dehydratase / trans-2-decenoyl-[acyl-carrier protein] isomerase: fabA (ACEPA4_02490); 3-hydroxyacyl-[acyl-carrier-protein] dehydratase: fabZ (ACEPA4_06565).
(4) But-2-enoyl-[acyl-carrier protein] <=> Butyryl-[acp]. Butyryl-[acp] + NAD+ <=> But-2-enoyl-[acyl-carrier protein] + NADH + H+ (R04429, EC 1.3.1.9). Catalysed by enoyl-[acyl-carrier protein] reductase / trans-2-enoyl-CoA reductase (NAD+): fabV (ACEPA4_08335).
(5) Butyryl-[acp] + Malonyl-[acyl-carrier protein] => 3-Oxohexanoyl-[acp]. Reaction R04952.
(6) 3-Oxohexanoyl-[acp] <=> (3R)-3-Hydroxyhexanoyl-[acyl-carrier protein]. Reaction R04953.
(7) (3R)-3-Hydroxyhexanoyl-[acyl-carrier protein] <=> trans-Hex-2-enoyl-[acp]. (3R)-3-Hydroxyhexanoyl-[acyl-carrier protein] <=> trans-Hex-2-enoyl-[acp] + H2O (R04954, EC 4.2.1.59). Catalysed by 3-hydroxyacyl-[acyl-carrier protein] dehydratase / trans-2-decenoyl-[acyl-carrier protein] isomerase: fabA; 3-hydroxyacyl-[acyl-carrier-protein] dehydratase: fabZ.
(8) trans-Hex-2-enoyl-[acp] <=> Hexanoyl-[acp]. Hexanoyl-[acp] + NAD+ <=> trans-Hex-2-enoyl-[acp] + NADH + H+ (R04955, EC 1.3.1.9). Catalysed by enoyl-[acyl-carrier protein] reductase / trans-2-enoyl-CoA reductase (NAD+): fabV.
(9) Hexanoyl-[acp] + Malonyl-[acyl-carrier protein] => 3-Oxooctanoyl-[acp]. Reaction R04957.
(10) 3-Oxooctanoyl-[acp] <=> (3R)-3-Hydroxyoctanoyl-[acyl-carrier protein]. Reaction R04536.
(11) (3R)-3-Hydroxyoctanoyl-[acyl-carrier protein] <=> trans-Oct-2-enoyl-[acp]. (3R)-3-Hydroxyoctanoyl-[acyl-carrier protein] <=> trans-Oct-2-enoyl-[acp] + H2O (R04537, EC 4.2.1.59). Catalysed by 3-hydroxyacyl-[acyl-carrier protein] dehydratase / trans-2-decenoyl-[acyl-carrier protein] isomerase: fabA; 3-hydroxyacyl-[acyl-carrier-protein] dehydratase: fabZ.
(12) trans-Oct-2-enoyl-[acp] <=> Octanoyl-[acp]. Octanoyl-[acp] + NAD+ <=> trans-Oct-2-enoyl-[acp] + NADH + H+ (R04958, EC 1.3.1.9). Catalysed by enoyl-[acyl-carrier protein] reductase / trans-2-enoyl-CoA reductase (NAD+): fabV.
(13) Octanoyl-[acp] + Malonyl-[acyl-carrier protein] => 3-Oxodecanoyl-[acp]. Reaction R04960.
(14) 3-Oxodecanoyl-[acp] <=> (3R)-3-Hydroxydecanoyl-[acyl-carrier protein]. Reaction R04534.
(15) (3R)-3-Hydroxydecanoyl-[acyl-carrier protein] <=> trans-Dec-2-enoyl-[acp]. (3R)-3-Hydroxydecanoyl-[acyl-carrier protein] <=> trans-Dec-2-enoyl-[acp] + H2O (R04535, EC 4.2.1.59). Catalysed by 3-hydroxyacyl-[acyl-carrier protein] dehydratase / trans-2-decenoyl-[acyl-carrier protein] isomerase: fabA; 3-hydroxyacyl-[acyl-carrier-protein] dehydratase: fabZ.
(16) trans-Dec-2-enoyl-[acp] <=> Decanoyl-[acp]. Decanoyl-[acp] + NAD+ <=> trans-Dec-2-enoyl-[acp] + NADH + H+ (R04961, EC 1.3.1.9). Catalysed by enoyl-[acyl-carrier protein] reductase / trans-2-enoyl-CoA reductase (NAD+): fabV.
(17) Decanoyl-[acp] + Malonyl-[acyl-carrier protein] => 3-Oxododecanoyl-[acp]. Reaction R04963.
(18) 3-Oxododecanoyl-[acp] <=> (3R)-3-Hydroxydodecanoyl-[acyl-carrier protein]. Reaction R04964.
(19) (3R)-3-Hydroxydodecanoyl-[acyl-carrier protein] <=> trans-Dodec-2-enoyl-[acp]. (3R)-3-Hydroxydodecanoyl-[acyl-carrier protein] <=> trans-Dodec-2-enoyl-[acp] + H2O (R04965, EC 4.2.1.59). Catalysed by 3-hydroxyacyl-[acyl-carrier protein] dehydratase / trans-2-decenoyl-[acyl-carrier protein] isomerase: fabA; 3-hydroxyacyl-[acyl-carrier-protein] dehydratase: fabZ.
(20) trans-Dodec-2-enoyl-[acp] <=> Dodecanoyl-[acyl-carrier protein]. Dodecanoyl-[acyl-carrier protein] + NAD+ <=> trans-Dodec-2-enoyl-[acp] + NADH + H+ (R04724, EC 1.3.1.9). Catalysed by enoyl-[acyl-carrier protein] reductase / trans-2-enoyl-CoA reductase (NAD+): fabV.
(21) Dodecanoyl-[acyl-carrier protein] + Malonyl-[acyl-carrier protein] => 3-Oxotetradecanoyl-[acp]. Reaction R04726.
(22) 3-Oxotetradecanoyl-[acp] <=> (3R)-3-Hydroxytetradecanoyl-[acyl-carrier protein]. Reaction R04566.
(23) (3R)-3-Hydroxytetradecanoyl-[acyl-carrier protein] <=> trans-Tetradec-2-enoyl-[acp]. (3R)-3-Hydroxytetradecanoyl-[acyl-carrier protein] <=> trans-Tetradec-2-enoyl-[acp] + H2O (R04568, EC 4.2.1.59). Catalysed by 3-hydroxyacyl-[acyl-carrier protein] dehydratase / trans-2-decenoyl-[acyl-carrier protein] isomerase: fabA; 3-hydroxyacyl-[acyl-carrier-protein] dehydratase: fabZ.
(24) trans-Tetradec-2-enoyl-[acp] <=> Tetradecanoyl-[acp]. Tetradecanoyl-[acp] + NAD+ <=> trans-Tetradec-2-enoyl-[acp] + NADH + H+ (R04966, EC 1.3.1.9). Catalysed by enoyl-[acyl-carrier protein] reductase / trans-2-enoyl-CoA reductase (NAD+): fabV.
(25) Tetradecanoyl-[acp] + Malonyl-[acyl-carrier protein] => 3-Oxohexadecanoyl-[acp]. Reaction R04968.
(26) 3-Oxohexadecanoyl-[acp] <=> (3R)-3-Hydroxypalmitoyl-[acyl-carrier protein]. Reaction R04543.
(27) (3R)-3-Hydroxypalmitoyl-[acyl-carrier protein] <=> trans-Hexadec-2-enoyl-[acp]. (3R)-3-Hydroxypalmitoyl-[acyl-carrier protein] <=> trans-Hexadec-2-enoyl-[acp] + H2O (R04544, EC 4.2.1.59). Catalysed by 3-hydroxyacyl-[acyl-carrier protein] dehydratase / trans-2-decenoyl-[acyl-carrier protein] isomerase: fabA; 3-hydroxyacyl-[acyl-carrier-protein] dehydratase: fabZ.
(28) trans-Hexadec-2-enoyl-[acp] <=> Hexadecanoyl-[acp]. Hexadecanoyl-[acp] + NAD+ <=> trans-Hexadec-2-enoyl-[acp] + NADH + H+ (R04969, EC 1.3.1.9). Catalysed by enoyl-[acyl-carrier protein] reductase / trans-2-enoyl-CoA reductase (NAD+): fabV.

[Further reactions]
* Acetyl-CoA <=> Malonyl-CoA. ATP + Acetyl-CoA + HCO3- <=> ADP + Orthophosphate + Malonyl-CoA (R00742, EC 6.4.1.2). Catalysed by acetyl-CoA carboxylase, biotin carboxylase subunit: accC (ACEPA4_18030); acetyl-CoA carboxylase carboxyl transferase subunit beta: accD (ACEPA4_14085); acetyl-CoA carboxylase biotin carboxyl carrier protein: accB (ACEPA4_18025).
* Malonyl-CoA => Malonyl-[acyl-carrier protein]. Malonyl-CoA + Acyl-carrier protein <=> CoA + Malonyl-[acyl-carrier protein] (R01626, EC 2.3.1.39). Catalysed by [acyl-carrier-protein] S-malonyltransferase: fabD (ACEPA4_04680), mdcH (ACEPA4_05530).
* Hexadecanoic acid => Palmitoyl-CoA. ATP + Hexadecanoic acid + CoA <=> AMP + Palmitoyl-CoA + Diphosphate (R01280, EC 6.2.1.3). Catalysed by long-chain-fatty-acid---CoA ligase: ACEPA4_09340.
* (3R)-3-Hydroxyacyl-[acyl-carrier protein] <=> trans-2,3-Dehydroacyl-[acyl-carrier protein]. (3R)-3-Hydroxyacyl-[acyl-carrier protein] <=> trans-2,3-Dehydroacyl-[acyl-carrier protein] + H2O (R10208, EC 4.2.1.59). Catalysed by 3-hydroxyacyl-[acyl-carrier protein] dehydratase / trans-2-decenoyl-[acyl-carrier protein] isomerase: fabA; 3-hydroxyacyl-[acyl-carrier-protein] dehydratase: fabZ.
* trans-2,3-Dehydroacyl-[acyl-carrier protein] <=> Acyl-[acyl-carrier protein]. Acyl-[acyl-carrier protein] + NAD+ <=> trans-2,3-Dehydroacyl-[acyl-carrier protein] + NADH + H+ (R01403, EC 1.3.1.9). Catalysed by enoyl-[acyl-carrier protein] reductase / trans-2-enoyl-CoA reductase (NAD+): fabV.
* (3R)-3-Hydroxyoctadecanoyl-[acyl-carrier protein] <=> (2E)-Octadecenoyl-[acp]. (3R)-3-Hydroxyoctadecanoyl-[acyl-carrier protein] <=> (2E)-Octadecenoyl-[acp] + H2O (R07764, EC 2.3.1.-, 4.2.1.-). Catalysed by 3-hydroxyacyl-[acyl-carrier-protein] dehydratase: fabZ.
* trans-Dec-2-enoyl-[acp] <=> cis-Dec-3-enoyl-[acp] (R07639, EC 5.3.3.14). Catalysed by 3-hydroxyacyl-[acyl-carrier protein] dehydratase / trans-2-decenoyl-[acyl-carrier protein] isomerase: fabA.
* Long-chain fatty acid => Long-chain acyl-CoA. ATP + Long-chain fatty acid + CoA <=> AMP + Diphosphate + Long-chain acyl-CoA (R00390, EC 6.2.1.3). Catalysed by long-chain-fatty-acid---CoA ligase: ACEPA4_09340.

[Modules complete in this genome]
* beta-Oxidation, acyl-CoA synthesis (M00086)
* Fatty acid biosynthesis, elongation (M00083)
